AGORA2 Staphylococcus aureus M0103: Glycine, serine, alanine, and threonine metabolism
Organism: Staphylococcus aureus M0103
22 reactions and 23 genes.

- L-aspartate + ATP => 4-Phospho-L-aspartate + ADP in the cytosol. aspartate kinase, irreversible, encoded by 1157011.3.1836.peg or 1157011.3.1900.peg.
- L-Aspartate 4-semialdehyde + NADP+ + phosphate <=> 4-Phospho-L-aspartate + H+ + NADPH in the cytosol. aspartate-semialdehyde dehydrogenase (EC 1.2.1.11), encoded by 1157011.3.1901_2.peg.
- Choline + NAD+ => betaine aldehyde + H+ + NADH in the cytosol. choline dehydrogenase (EC 1.1.1.-, 1.1.1.1), encoded by SWQ_RS06330.
- betaine aldehyde + H2O + NAD+ => glycine betaine + 2 H+ + NADH in the cytosol. betaine-aldehyde dehydrogenase (EC 1.2.1.8), encoded by SWQ_RS06335.
- betaine aldehyde + H2O + NADP+ => glycine betaine + 2 H+ + NADPH in the cytosol. betaine-aldehyde dehydrogenase (EC 1.2.1.8), encoded by SWQ_RS06335.
- H+ + 3-hydroxypyruvate + NADH <=> D-glycerate + NAD+ in the cytosol. glycerate dehydrogenase (EC 1.1.1.29), encoded by SWQ_RS11340 or SWQ_RS04825.
- H+ + 3-hydroxypyruvate + NADPH <=> D-glycerate + NADP+ in the cytosol. Glycerate dehydrogenase (NADP) (EC 1.1.1.79, 1.1.1.81), encoded by SWQ_RS11340 or SWQ_RS04825.
- L-homoserine + NAD+ <=> L-Aspartate 4-semialdehyde + H+ + NADH in the cytosol. homoserine dehydrogenase (NADH) (EC 1.1.1.3), encoded by 1157011.3.1837.peg.
- L-homoserine + NADP+ <=> L-Aspartate 4-semialdehyde + H+ + NADPH in the cytosol. homoserine dehydrogenase (NADPH) (EC 1.1.1.3), encoded by 1157011.3.1837.peg.
- ATP + L-homoserine => ADP + H+ + O-phosphonato-L-homoserine(2-) in the cytosol. homoserine kinase (EC 2.7.1.39), encoded by 1157011.3.1839_6.peg.
- H2O + O-phosphonato-L-homoserine(2-) => phosphate + L-threonine in the cytosol. Threonine Synthase (EC 4.2.3.1), encoded by 1157011.3.1838.peg.
- L-threonine => Acetaldehyde + Glycine in the cytosol. Threonine aldolase, encoded by 1157011.3.1825.peg.
- Glycine + H+ + Lipoylprotein => S-Aminomethyldihydrolipoylprotein + CO2 in the cytosol. glycine-cleavage complex (EC 1.4.4.2), encoded by SWQ_RS14615 or SWQ_RS14620.
- S-Aminomethyldihydrolipoylprotein + 5,6,7,8-Tetrahydrofolate => Dihydrolipolprotein + 5,10-Methylenetetrahydrofolate + Ammonium in the cytosol. glycine cleavage complex (EC 2.1.2.10), encoded by SWQ_RS14625 and SWQ_RS10835.
- Dihydrolipolprotein + NAD+ => H+ + Lipoylprotein + NADH in the cytosol. glycine-cleavage complex (EC 1.8.1.4), encoded by (unknown gene and SWQ_RS10835) or (SWQ_RS14620 and SWQ_RS10835 and SWQ_RS14615).
- L-serine + 5,6,7,8-Tetrahydrofolate <=> Glycine + H2O + 5,10-Methylenetetrahydrofolate in the cytosol. Glycine Hydroxymethyltransferase, Reversible (EC 2.1.2.1), encoded by 1157011.3.2673.peg.
- Acetyl-CoA + Glycine => L-2-amino-3-oxobutanoic acid + CoA in the cytosol. glycine C-acetyltransferase irreversible, encoded by 1157011.3.1071_4.peg.
- NAD+ + L-threonine => L-2-amino-3-oxobutanoic acid + H+ + NADH in the cytosol. L-threonine dehydrogenase (EC 1.1.1.103), encoded by 1157011.3.1074.peg.
- L-threonine => 2-Oxobutanoate + Ammonium in the cytosol. L-Threonine Deaminase (EC 4.3.1.19), encoded by 1157011.3.1944_2.peg or 1157011.3.2620_3.peg.
- 3-Phospho-D-glycerate + NAD+ <=> 3-phosphonatooxypyruvate(3-) + H+ + NADH in the cytosol. 3-Phospho-D-glycerateNAD+ 2-oxidoreductase (EC 1.1.1.95), encoded by SWQ_RS15495.
- 3-phosphonatooxypyruvate(3-) + L-glutamate => 2-Oxoglutarate + O-Phospho-L-serine in the cytosol. Phosphoserine Transaminase (EC 2.6.1.52), encoded by 1157011.3.2281_3.peg.
- H2O + O-Phospho-L-serine => phosphate + L-serine in the cytosol. Phosphoserine Phosphatase (L-Serine) (EC 3.1.3.3), encoded by 1157011.3.2283_4.peg.